ATP-driven transport in an organism or community that the file does not name
Subsystem of B2M17 (sirno/niche_expansion_data), a genome-scale metabolic model of an organism or community that the file does not name. It holds 3 reactions and 3 genes.
The model file names no subsystems; reactions are grouped by the subsystem or pathway that their identifiers have in BiGG, VMH, KEGG or MetaCyc, so a group may be only a fragment of its pathway.

1. L-arginine transport via ABC system (ARGabc), EC 3.6.3.21
   ATP [cytosol] + H2O [cytosol] + L-Arginine [extracellular space] → ADP [cytosol] + L-Arginine [cytosol] + H+ [cytosol] + Phosphate [cytosol]
   Genes: SEED_fig_6666666_304719_peg_2607 or SEED_fig_6666666_304719_peg_417

2. L-lysine transport via ABC system (LYSabc), EC 3.6.3.21
   ATP [cytosol] + H2O [cytosol] + L-Lysine [extracellular space] → ADP [cytosol] + H+ [cytosol] + L-Lysine [cytosol] + Phosphate [cytosol]
   Genes: SEED_fig_6666666_304719_peg_2607

3. L-threonine transport via ABC system (THRabc)
   ATP [cytosol] + H2O [cytosol] + L-Threonine [extracellular space] → ADP [cytosol] + H+ [cytosol] + Phosphate [cytosol] + L-Threonine [cytosol]
   Genes: SEED_fig_6666666_304719_peg_2585

Genes: SEED_fig_6666666_304719_peg_2607, SEED_fig_6666666_304719_peg_417, SEED_fig_6666666_304719_peg_2585